# De Novo Triacylglycerol Biosynthesis TG(10:0/22:0/13:0) (SMP0158688)

Organism: Bos taurus
Category: Metabolite Pathway / Metabolic
Propagated by homology from SMP0026873

## Description
A triglyceride (TG, triacylglycerol, TAG, or triacylglyceride) is an ester derived from glycerol and three fatty acids. Triglycerides are the main constituents of body fat in humans and other animals, as well as vegetable fat. They are also present in the blood to enable the bidirectional transference of adipose fat and blood glucose from the liver, and are a major component of human skin oils. (Wikipedia) De novo biosynthesis of triglycerides is also known as the phosphatidic acid pathway, and it is mainly associated with the liver and adipose tissue. All membrane-localized enzymes are coloured dark green in the image. First, dihydroxyacetone phosphate (or glycerone phosphate) from glycolysis is used by the cytosolic enzyme glycerol-3-phosphate dehydrogenase [NAD(+)] to synthesize sn-glycerol 3-phosphate. Second, the mitochondrial outer membrane enzyme glycerol-3-phosphate acyltransferase esterifies an acyl-group to the sn-1 position of sn-glycerol 3-phosphate to form 1-acyl-sn-glycerol 3-phosphate (lysophosphatidic acid or LPA). The next three steps are localized to the endoplasmic reticulum membrane. The enzyme 1-acyl-sn-glycerol-3-phosphate acyltransferase converts LPA into phosphatidic acid (1,2-diacyl-sn-glycerol 3-phosphate) by esterifying an acyl-group to the sn-2 position of the glycerol backbone. Next, magnesium-dependent phosphatidate phosphatase catalyzes the conversion of phosphatidic acid into diacylglycerol. Last, the enzyme diacylglycerol O-acyltransferase synthesizes triacylglycerol from diacylglycerol and a fatty acyl-CoA.

## Proteins
Glycerol-3-phosphate dehydrogenase [NAD(+)], cytoplasmic (GPD1, Q5EA88)

## Metabolites
Coenzyme A; Decanoyl-CoA; DG(10:0/22:0/0:0); Dihydroxyacetone phosphate; Docosanoyl-CoA; Glycerol 3-phosphate; Hydrogen Ion; LysoPA(10:0/0:0); NAD; NADH; PA(10:0/22:0); Phosphate; TG(10:0/22:0/13:0); Tridecanoyl-CoA; Water

## Reactions among these elements
1. Dihydroxyacetone phosphate + NADH => Glycerol 3-phosphate + NAD; catalysed by Glycerol-3-phosphate dehydrogenase [NAD(+)], cytoplasmic (GPD1)
2. Decanoyl-CoA + Glycerol 3-phosphate => Coenzyme A + LysoPA(10:0/0:0); catalysed by Glycerol-3-phosphate acyltransferase (GNPAT), glycerol-3-phosphate acyltransferase
3. LysoPA(10:0/0:0) + Docosanoyl-CoA => Coenzyme A + PA(10:0/22:0); catalysed by 1-Acyl-sn-glycerol-3-phosphate acyltransferase (AGPAT1)
4. PA(10:0/22:0) + Water => DG(10:0/22:0/0:0) + Phosphate; catalysed by Phosphatidate phosphatase
5. DG(10:0/22:0/0:0) + Tridecanoyl-CoA => TG(10:0/22:0/13:0) + Coenzyme A; catalysed by Diacylglycerol O-acyltransferase

## References
PMID 16305752, PMID 16276094, PMID 11860120, PMID 19393038, PMID 11827942, PMID 12077321